One subsystem of KBase model GCF_000092865.1, a genome-scale metabolic model of Cellulomonas flavigena DSM 20109: 10 reactions and 25 genes.
The model file names no subsystems; reactions are grouped by the subsystem or pathway that their identifiers have in BiGG, VMH, KEGG or MetaCyc, so a group may be only a fragment of its pathway.

- 2 H+ [cytosol] + H2 [cytosol] + Ubiquinone-8 [cytosol] => 2 H+ [extracellular space] + Ubiquinol-8 [cytosol]. hydrogenase (ubiquinone-8: 2 protons) (EC 1.18.99.1), encoded by CFLA_RS11555 and CFLA_RS10335.
- FADH2 + Ubiquinone-8 => FAD + H+ + Ubiquinol-8 in the cytosol. succinate dehyrdogenase, encoded by (CFLA_RS09690 and CFLA_RS05110 and CFLA_RS05105 and CFLA_RS09695) or CFLA_RS05120 or CFLA_RS05115.
- NADH + H+ + 2-Demethylmenaquinone 8 => NAD + 2-Demethylmenaquinol 8 in the cytosol. quinone reductase (EC 1.6.5.2, 1.6.5.3), encoded by CFLA_RS04600.
- NADH [cytosol] + NADP [cytosol] + 2 H+ [extracellular space] <=> NAD [cytosol] + NADPH [cytosol] + 2 H+ [cytosol]. NAD(P) transhydrogenase (EC 1.6.1.1), encoded by CFLA_RS04540 and CFLA_RS04535.
- L-Lactate + Ubiquinone-8 => Pyruvate + Ubiquinol-8 in the cytosol. lactate oxidation (EC 1.1.2.3), encoded by CFLA_RS07895.
- 2 H+ [cytosol] + Nitrate [cytosol] + Ubiquinol-8 [cytosol] => H2O [cytosol] + 2 H+ [extracellular space] + Nitrite [cytosol] + Ubiquinone-8 [cytosol]. Nitrate reductase (Ubiquinol-8) (EC 1.7.99.4), encoded by (CFLA_RS02005 and CFLA_RS08935) or (CFLA_RS08890 and CFLA_RS08900 and CFLA_RS08895 and CFLA_RS08885).
- 2 H+ [cytosol] + Nitrate [cytosol] + Menaquinol 8 [cytosol] <=> H2O [cytosol] + 2 H+ [extracellular space] + Nitrite [cytosol] + Menaquinone 8 [cytosol]. Nitrate reductase (Menaquinol-8), encoded by (CFLA_RS02000 and CFLA_RS14755 and CFLA_RS08945) or (CFLA_RS02005 and CFLA_RS08935) or (CFLA_RS08890 and CFLA_RS08900 and CFLA_RS08895 and CFLA_RS08885).
- NADH + H+ + Menaquinone 8 => NAD + Menaquinol 8 in the cytosol. NADH dehydrogenase (menaquinone-8 & 0 protons) (EC 1.6.5.3), encoded by CFLA_RS04600.
- 0.5 O2 [cytosol] + 2 H+ [cytosol] + Menaquinol 8 [cytosol] => H2O [cytosol] + 2 H+ [extracellular space] + Menaquinone 8 [cytosol]. cytochrome oxidase bd (menaquinol-8: 2 protons), encoded by CFLA_RS10520 or CFLA_RS11555 or CFLA_RS10515 or CFLA_RS11560 or CFLA_RS05120 or CFLA_RS09700.
- L-Lactate + Menaquinone 8 => Pyruvate + Menaquinol 8 in the cytosol. L-Lactate dehydrogenase (menaquinone) (EC 1.1.2.3), encoded by CFLA_RS07895.

Subsystem: Oxidative Phosphorylation